GCF_051065075.1 (pascalaldo/bigg_models_data): Oxidoreduction of electron transfer metabolites
Organism: an organism or community that the file does not name
3 reactions and 4 genes.
The model file names no subsystems; reactions are grouped by the subsystem or pathway that their identifiers have in BiGG, VMH, KEGG or MetaCyc, so a group may be only a fragment of its pathway.

1. CO2FO
   Carbon monoxide + Oxidized ferredoxin + H2O => CO2 + Reduced ferredoxin + 2 H+  (cytosol)
   Genes: CLOINNGCF_051065075_21500

2. FNRR3
   Oxidized ferredoxin + Hydrogen => Reduced ferredoxin + 2 H+  (cytosol)
   Genes: CLOINNGCF_051065075_02245 or CLOINNGCF_051065075_10310

3. NADH dehydrogenase (ubiquinone-8 & 3.5 protons), EC 1.6.5.3
   4.5 H+ [cytosol] + NADH [cytosol] + Ubiquinone-8 [cytosol] => 3.5 H+ [extracellular space] + NAD+ [cytosol] + Ubiquinol-8 [cytosol]
   Genes: CLOINNGCF_051065075_04585